One subsystem of 2702.482 (emmamglass/bacterialvaginosis_interactions), a genome-scale metabolic model of Gardnerella vaginalis: 8 reactions and 10 genes.
The model file names no subsystems; reactions are grouped by the subsystem or pathway that their identifiers have in BiGG, VMH, KEGG or MetaCyc, so a group may be only a fragment of its pathway.
Identifiers like kal:KALB_1452 are KEGG genes, often of other species, which seem to stand in for this genome's matching genes.

1. Anaerobic Cobalt Chelatase, EC 4.99.1.3
   Co2+ + Sirohydrochlorin <=> Cobalt-precorrin 2 + 2 H+  (cytosol)
   Genes: kal:KALB_1452

2. S-Adenosyl-L-Methionine:Cobalt-Precorrin-5B (C1)-Methyltransferase, EC 2.1.1.195
   S-Adenosyl-L-methionine + Cobalt-precorrin 5B <=> S-Adenosyl-homocysteine + Cobalt-precorrin 6 + H+  (cytosol)
   Genes: fpra:CG447_11805 or pth:PTH_0951 or fpa:FPR_29210

3. Coproporphyrinogen-Iii:S-Adenosyl-L-Methionine Oxidoreductase(Decarboxylating), EC 1.3.98.3, 1.3.99.22
   CoproporphyrinogenIII + 2 S-Adenosyl-L-methionine <=> 2 L-Methionine + ProtoporphyrinogenIX + 2 5'-Deoxyadenosine + 2 CO2  (cytosol)
   Genes: sth:STH483

4. Protoporphyrinogen Oxidase, EC 1.3.3.4
   3 O2 + ProtoporphyrinogenIX <=> 3 H2O2 + Protoporphyrin  (cytosol)

5. Magnesium-protoporphyrin IX chelatase, EC 6.6.1.1
   Mg + Protoporphyrin + H2O + ATP <=> Mg-protoporphyrin IX + ADP + Phosphate + 3 H+  (cytosol)
   Genes: mka:MK0192 or ssan:NX02_18490

6. alpha-ribazole 5-phosphate phosphatase, EC 3.1.3.73
   alpha-Ribazole 5'-phosphate + H2O => alpha-Ribazole + Phosphate  (cytosol)
   Genes: cjk:jk0669

7. (S)-4-Amino-5-oxopentanoate 4,5-aminomutase, EC 5.4.3.8
   L-Glutamate1-semialdehyde <=> 5-Aminolevulinate  (cytosol)
   Genes: ckp:ckrop_1905

8. adenosylcobyric acid synthase (glutamine-hydrolysing), EC 6.3.5.10
   Adenosyl cobyrinate diamide + 4 H2O + 4 ATP + 4 L-Glutamine <=> Adenosylcobyric acid + 4 ADP + 4 Phosphate + 4 L-Glutamate + 4 H+  (cytosol)
   Genes: lgn:ABM34_00760

Subsystem: Porphyrin and chlorophyll metabolism